# De Novo Triacylglycerol Biosynthesis TG(20:1(11Z)/20:3(5Z,8Z,11Z)/24:0) (SMP0076378, PW077394)

Organism: Bos taurus
Category: Metabolic

## Summary
A triglyceride (TG, triacylglycerol, TAG, or triacylglyceride) is an ester derived from glycerol and three fatty acids. Triglycerides are the main constituents of body fat in humans and other animals, as well as vegetable fat. They are also present in the blood to enable the bidirectional transference of adipose fat and blood glucose from the liver, and are a major component of human skin oils (Wikipedia). De novo biosynthesis of triglycerides is also known as the phosphatidic acid pathway, and it is mainly associated with the liver and adipose tissue. All membrane-localized enzymes are coloured dark green in the image. First, dihydroxyacetone phosphate (or glycerone phosphate) from glycolysis is used by the cytosolic enzyme glycerol-3-phosphate dehydrogenase [NAD(+)] to synthesize sn-glycerol 3-phosphate. Second, the mitochondrial outer membrane enzyme glycerol-3-phosphate acyltransferase esterifies an acyl-group to the sn-1 position of sn-glycerol 3-phosphate to form 1-acyl-sn-glycerol 3-phosphate (lysophosphatidic acid or LPA). The next three steps are localized to the endoplasmic reticulum membrane. The enzyme 1-acyl-sn-glycerol-3-phosphate acyltransferase converts LPA into phosphatidic acid (1,2-diacyl-sn-glycerol 3-phosphate) by esterifying an acyl-group to the sn-2 position of the glycerol backbone. Next, magnesium-dependent phosphatidate phosphatase catalyzes the conversion of phosphatidic acid into diacylglycerol. Last, the enzyme diacylglycerol O-acyltransferase synthesizes triacylglycerol from diacylglycerol and a fatty acyl-CoA.

## Reactions
1. NADH + Dihydroxyacetone phosphate + Hydrogen Ion => NAD + Glycerol 3-phosphate; catalyst: Glycerol-3-phosphate dehydrogenase [NAD(+)], cytoplasmic (GPD1)
2. Gondoyl-CoA + Glycerol 3-phosphate => Coenzyme A + LPA(20:1(11Z)/0:0); catalyst: Dihydroxyacetone phosphate acyltransferase (GNPAT)
3. Transport: LPA(20:1(11Z)/0:0) [Mitochondrial Outer Membrane] => LPA(20:1(11Z)/0:0) [Endoplasmic Reticulum Membrane]
4. LPA(20:1(11Z)/0:0) + Meadoyl-CoA => Coenzyme A + PA(20:1(11Z)/20:3(5Z,8Z,11Z)); catalyst: 1-acyl-sn-glycerol-3-phosphate acyltransferase alpha (AGPAT1)
5. Water + PA(20:1(11Z)/20:3(5Z,8Z,11Z)) => DG(20:1(11Z)/20:3(5Z,8Z,11Z)/0:0) + Phosphate; catalyst: Lipin 1 (LPIN1)
6. Tetracosanoyl-CoA + DG(20:1(11Z)/20:3(5Z,8Z,11Z)/0:0) => Coenzyme A + TG(20:1(11Z)/20:3(5Z,8Z,11Z)/24:0); catalyst: Diacylglycerol O-acyltransferase 1 (DGAT1)

## Linked pathways
Glycolysis via Dihydroxyacetone phosphate

## Proteins
Glycerol-3-phosphate dehydrogenase [NAD(+)], cytoplasmic (GPD1, Q5EA88); Dihydroxyacetone phosphate acyltransferase (GNPAT, A4IF87); Lipin 1 (LPIN1, E1BPE8); Diacylglycerol O-acyltransferase 1 (DGAT1, Q8MK44); 1-acyl-sn-glycerol-3-phosphate acyltransferase alpha (AGPAT1, Q95JH2)

## Metabolites
Coenzyme A; DG(20:1(11Z)/20:3(5Z,8Z,11Z)/0:0); Dihydroxyacetone phosphate; Glycerol 3-phosphate; Gondoyl-CoA; Hydrogen Ion; LPA(20:1(11Z)/0:0); Meadoyl-CoA; NAD; NADH; PA(20:1(11Z)/20:3(5Z,8Z,11Z)); Phosphate; TG(20:1(11Z)/20:3(5Z,8Z,11Z)/24:0); Tetracosanoyl-CoA; Water